Pentose and glucuronate interconversions in Bacillus cereus E33L
Subsystem of AGORA2 Bacillus cereus E33L, a genome-scale metabolic model of Bacillus cereus E33L, version 2.01. It holds 13 reactions and 27 genes.

1. arabinose-5-phosphate isomerase, EC 5.3.1.13
   D-ribulose 5-phosphate(2-) <-> D-Arabinose 5-phosphate  (cytosol)
   Genes: BF28_RS02435

2. L-arabinitol:NADP oxidoreductase, EC 1.1.1.21
   L-arabinitol + NADP+ <-> L-arabinose + H+ + NADPH  (cytosol)
   Genes: BF28_RS05480 or BF28_RS14385 or BF28_RS10500 or BF28_RS29950

3. L-arabinose isomerase, EC 5.3.1.4
   L-arabinose <-> L-Ribulose  (cytosol)
   Genes: BF28_RS15040 or BF28_RS16460

4. 2-dehydro-3-deoxygluconokinase, EC 2.7.1.178, 2.7.1.45
   2-Dehydro-3-deoxy-D-gluconate + ATP -> 2-Dehydro-3-deoxy-D-gluconate 6-phosphate + ADP + H+  (cytosol)
   Genes: BF28_RS02440 or BF28_RS27160

5. 2-deoxy-D-gluconate 3-dehydrogenase
   2-Dehydro-3-deoxy-D-gluconate + NAD+ <-> 2,5-Diketo-3-deoxy-D-gluconate + H+ + NADH  (cytosol)
   Genes: WP_001052291.1 or BF28_RS02430

6. 2-deoxy-D-gluconate 3-dehydrogenase
   2-Deoxy-D-gluconate + NAD+ <-> 3-Dehydro-2-deoxy-D-gluconate + H+ + NADH  (cytosol)
   Genes: BF28_RS02430 or WP_001052291.1

7. D ribose aldose ketose isomerase
   D-ribose <-> D-ribulose  (cytosol)
   Genes: BF28_RS24625

8. L-Galactono-1,4-lactone:oxygen 3-oxidoreductase
   L-Galactono-1,4-lactone + O2 <-> L-ascorbate + Hydrogen peroxide + H+  (cytosol)
   Genes: WP_000860377.1 or WP_001228080.1

9. D-Galactono-1,4-lactone hydroxyacylhydrolase
   gamma-D-Galactonolactone + H2O <-> D-Galactonate + H+  (cytosol)
   Genes: WP_001254065.1

10. ATP:D-galacturonate 1-phosphotransferase
   ATP + D-Galacturonate <-> ADP + D-Galacturonate 1-phosphate  (cytosol)
   Genes: WP_000363050.1 or BF28_RS16315 or WP_000106111.1 or BF28_RS16005 or WP_000537085.1 or WP_001080580.1

11. L-ribulose-5-phosphate 3-epimerase, EC 5.1.3.22, 5.-.-.-
   L-Ribulose 5-phosphate <-> L-Xylulose 5-phosphate  (cytosol)
   Genes: 288681.15.3833_38.peg

12. UDPglucoseNAD+ oxidoreductase, EC 1.1.1.22
   H2O + 2 NAD+ + UDPglucose <-> 3 H+ + 2 NADH + UDP-D-glucuronate  (cytosol)
   Genes: BF28_RS28535 or WP_041184969.1 or BF28_RS04965

13. xylose isomerase, EC 5.3.1.5
   aldehydo-D-xylose <-> D-xylulose  (cytosol)
   Genes: BF28_RS06320 or WP_000103658.1